Retinol metabolism in Lacticaseibacillus rhamnosus
Subsystem of Lactobacillus rhamnosus strain 526_LRHA (Tjmoutinho/Lactobacillus), a genome-scale metabolic model of Lacticaseibacillus rhamnosus. It holds 4 reactions and 3 genes.
The model file names no subsystems; reactions are grouped by the subsystem or pathway that their identifiers have in BiGG, VMH, KEGG or MetaCyc, so a group may be only a fragment of its pathway.

1. Palmitoyl-CoA:retinol O-acyltransferase, EC 2.3.1.76
   Palmitoyl-CoA + Retinol ⇌ CoA + Retinol palmitate  (cytosol)
   Genes: 47715__SBML_DOThSBML_DOT__peg_._2967

2. Acyl-CoA:retinol O-acyltransferase, EC 2.3.1.76
   Retinol + Acyl-CoA ⇌ CoA + H+ + Retinyl ester  (cytosol)
   Genes: 47715__SBML_DOThSBML_DOT__peg_._2967

3. Retinol:NAD+ oxidoreductase, EC 1.1.1.1, 1.1.1.105
   NAD + Retinol ⇌ NADH + H+ + Retinal  (cytosol)
   Genes: 47715__SBML_DOThSBML_DOT__peg_._26 or 47715__SBML_DOThSBML_DOT__peg_._476

4. Palmitoyl-CoA:retinol O-acyltransferase, EC 2.3.1.76
   Palmitoyl-CoA + 11-cis-Retinol ⇌ CoA + 11-cis-Retinyl palmitate  (cytosol)
   Genes: 47715__SBML_DOThSBML_DOT__peg_._2967